Beta-alanine metabolism in Salmonella enterica subsp enterica serovar Agona str 34 H 09
Subsystem of AGORA2 Salmonella enterica subsp enterica serovar Agona str 34 H 09, a genome-scale metabolic model of Salmonella enterica subsp enterica serovar Agona str 34 H 09, version 2.01. It holds 8 reactions and 18 genes.

reaction | equation | compartment | EC | gene rule | PMID
ABUTD: Aminobutyraldehyde Dehydrogenase | 4-Aminobutanal + H2O + NAD+ → 4-Aminobutanoate + 2 H+ + NADH | cytosol | 1.2.1.-, 1.2.1.19, 1.2.1.3 | (WP_000183988.1 or WP_000153505.1 or SA34_RS11560 or WP_000985847.1 or WP_001075642.1 or WP_001097674.1) or SA34_RS19035 or (SA34_RS15140 or WP_000799940.1 or WP_001289141.1) | -
ABUTR: 4-Aminobutyraldehyde:nad[c]+ oxidoreductase | 4-Aminobutanal + H2O + NADP+ ⇌ 4-Aminobutanoate + 2 H+ + NADPH | cytosol | 1.2.1.3 | WP_000183988.1 or WP_001097674.1 or SA34_RS11560 or WP_000985847.1 or WP_001075642.1 or WP_000153505.1 | -
ASP1DC: Aspartate 1-Decarboxylase | L-aspartate + H+ → beta-alanine + CO2 | cytosol | 4.1.1.11, 4.1.1.15 | 1265641.3.3944.peg | -
BAMHH: beta-Alanyl-N(pai)-methyl-L-histidine hydrolase | Anserine + H2O ⇌ 3-Methylhistidine + beta-alanine | cytosol | - | WP_000444529.1 | -
CEBALAOR: N-(D-1-carboxyethyl)-beta-alanine:NAD+ oxidoreductase(beta-alanine-forming) | beta-Alanopine + H2O + NAD+ ⇌ beta-alanine + H+ + NADH + Pyruvate | cytosol | - | WP_000624379.1 or SA34_RS12050 | -
NABALAAH: N-Acetyl-beta-alanine amidohydrolase | H2O + N-Acetyl-beta-alanine ⇌ Acetate + beta-alanine | cytosol | - | SA34_RS08000 or WP_000271186.1 | -
BACOAAL: beta-Alanyl-CoA cmmonia-lyase | beta-Alanyl-CoA ⇌ H+ + Ammonium + acryloyl-CoA(4-) | cytosol | - | SA34_RS22920 or WP_001230059.1 | -
BAMPPALDOX: Beta-Aminopropion Aldehyde:NAD+ Oxidoreductase | beta-Aminopropion aldehyde + H2O + NAD+ → beta-alanine + 2 H+ + NADH | cytosol | - | WP_000183988.1 or SA34_RS11560 or WP_000985847.1 or WP_001075642.1 or WP_000153505.1 or WP_001097674.1 | -

Genes: WP_000183988.1, WP_000153505.1, SA34_RS11560, WP_000985847.1, WP_001075642.1, WP_001097674.1, SA34_RS19035, SA34_RS15140, WP_000799940.1, WP_001289141.1, 1265641.3.3944.peg, SA34_RS22920, WP_001230059.1, WP_000444529.1, WP_000624379.1, SA34_RS12050, SA34_RS08000, WP_000271186.1